Path2Models BMID000000140411: Terpenoid backbone biosynthesis
Organism: Treponema azotonutricium (strain ATCC BAA-888 / DSM 13862 / ZAS-9)
15 reactions and 19 genes.
The model assigns no subsystems; reactions are grouped by the KEGG pathway of their KEGG reaction, so a group may be only a fragment of its pathway. Arrows are two-way because the pipeline did not curate directions.

- H(+) + pyruvate + D-glyceraldehyde 3-phosphate ⇌ CO(2) + 1-deoxy-D-xylulose 5-phosphate(2-) in the intracellular. 1-Deoxy-D-xylulose-5-phosphate pyruvate-lyase (carboxylating) (EC 2.2.1.7), encoded by TREAZ_0145 or MetaCyc_GHPL_2192_MONOMER or MetaCyc_GHPL_3372_MONOMER.
- H(+) + NADPH + 1-deoxy-D-xylulose 5-phosphate(2-) ⇌ 2-C-methyl-D-erythritol 4-phosphate(2-) + NADP(+) in the intracellular. 1-Deoxy-D-xylulose-5-phosphate isomeroreductase (EC 1.1.1.267), encoded by TREAZ_0622 or MetaCyc_GHPL_1717_MONOMER.
- H(+) + diphosphate(3-) + 4-CDP-2-C-methyl-D-erythritol(2-) ⇌ H(+) + 2-C-methyl-D-erythritol 4-phosphate(2-) + CTP(3-) in the intracellular. CTP: 2-C-Methyl-D-erythritol 4-phosphate cytidylyltransferase (EC 2.7.7.60), encoded by TREAZ_3207 or MetaCyc_GHPL_2820_MONOMER.
- Dimethylallyl diphosphate + H2O + NADP(+) ⇌ H(+) + NADPH + 1-hydroxy-2-methyl-2-(E)-butenyl 4-diphosphate in the intracellular. dimethyallyl diphosphate:NADP+ oxidoreductase (EC 1.17.1.2), encoded by TREAZ_3379 or MetaCyc_GHPL_2624_MONOMER.
- H(+) + 2-C-methyl-D-erythritol 2,4-cyclic diphosphate(2-) + 2 reduced ferredoxin ⇌ 2 oxidized ferredoxin + H2O + 1-hydroxy-2-methyl-2-(E)-butenyl 4-diphosphate in the intracellular. (E)-4-hydroxy-3-methylbut-2-en-1-yl-diphosphate:oxidized ferredoxin oxidoreductase (hydrating) (EC 1.17.7.1), encoded by TREAZ_0105 or MetaCyc_GHPL_2232_MONOMER.
- Dimethylallyl diphosphate + H2O + NAD(+) ⇌ H(+) + NADH(2-) + 1-hydroxy-2-methyl-2-(E)-butenyl 4-diphosphate in the intracellular. R08210 (EC 1.17.1.2), encoded by TREAZ_3379.
- H2O + NADP(+) + Isopentenyl diphosphate ⇌ H(+) + NADPH + 1-hydroxy-2-methyl-2-(E)-butenyl 4-diphosphate in the intracellular. isopentenyl-diphosphate:NAD(P)+ oxidoreductase (EC 1.17.1.2), encoded by TREAZ_3379 or MetaCyc_GHPL_2624_MONOMER.
- H2O + NAD(+) + Isopentenyl diphosphate ⇌ H(+) + NADH(2-) + 1-hydroxy-2-methyl-2-(E)-butenyl 4-diphosphate in the intracellular. isopentenyl-diphosphate:NAD+ oxidoreductase (EC 1.17.1.2), encoded by TREAZ_3379.
- H(+) + (2E,6E)-farnesal + NADPH ⇌ (2E,6E)-farnesol + NADP(+) in the intracellular. 2-trans,6-trans-farnesol:NADP+ 1-oxidoreductase (EC 1.1.1.216), no gene assigned.
- H(+) + 4-CDP-2-C-methyl-D-erythritol 2-phosphate + ADP ⇌ 4-CDP-2-C-methyl-D-erythritol(2-) + ATP in the intracellular. ATP:4-(Cytidine 5'-diphospho)-2-C-methyl-D-erythritol 2-phosphotransferase (EC 2.7.1.148), encoded by TREAZ_3501 or MetaCyc_GHPL_2502_MONOMER.
- 4-CDP-2-C-methyl-D-erythritol 2-phosphate ⇌ 2-C-methyl-D-erythritol 2,4-cyclic diphosphate(2-) + CMP in the intracellular. 2-Phospho-4-(cytidine 5'-diphospho)-2-C-methyl-D-erythritol CMP-lyase (cyclizing) (EC 4.6.1.12), encoded by TREAZ_3183 or TREAZ_3207 or MetaCyc_GHPL_2820_MONOMER.
- Dimethylallyl diphosphate ⇌ Isopentenyl diphosphate in the intracellular. Isopentenyl-diphosphate delta3-delta2-isomerase (EC 5.3.3.2), no gene assigned.
- Farnesyl diphosphate + 8 Isopentenyl diphosphate ⇌ 8 diphosphate(3-) + Undecaprenyl diphosphate in the intracellular. (2E,6E)-farnesyl-diphosphate:isopentenyl-diphosphate cistransferase (adding 8 isopentenyl units) (EC 2.5.1.31), encoded by TREAZ_0620 or MetaCyc_GHPL_1719_MONOMER.
- Farnesyl diphosphate + 4 Isopentenyl diphosphate ⇌ 4 diphosphate(3-) + all-trans-Heptaprenyl diphosphate in the intracellular. (2E,6E)-farnesyl-diphosphate:isopentenyl-diphosphate farnesyltranstransferase (adding 4 isopentenyl units) (EC 2.5.1.30), encoded by TREAZ_2904 or MetaCyc_GHPL_3098_MONOMER.
- Farnesyl diphosphate + 5 Isopentenyl diphosphate ⇌ 5 diphosphate(3-) + all-trans-Octaprenyl diphosphate in the intracellular. (2E,6E)-farnesyl-diphosphate:isopentenyl-diphosphate farnesyltranstransferase (adding 5 isopentenyl units) (EC 2.5.1.90), encoded by TREAZ_2839.